Pathway: Inositol phosphate metabolism - Bradyrhizobium sp. BF49
KEGG pathway brad00562
Organism: Bradyrhizobium sp. BF49 (Prokaryotes > Bacteria > Alphaproteobacteria > Bradyrhizobium)
Genes are placed on KEGG's reference pathway by orthology. The organism may not use every step.
Class: Metabolism > Carbohydrate metabolism

[Reactions]
1D-myo-Inositol 3-phosphate => myo-Inositol. 1D-myo-Inositol 3-phosphate + H2O <=> myo-Inositol + Orthophosphate (R01187, EC 3.1.3.25). Catalysed by myo-inositol-1(or 4)-monophosphatase: BF49_3048, BF49_4295.
Inositol 1-phosphate => myo-Inositol. Inositol 1-phosphate + H2O <=> myo-Inositol + Orthophosphate (R01185, EC 3.1.3.25). Catalysed by myo-inositol-1(or 4)-monophosphatase: BF49_3048, BF49_4295.
myo-Inositol <=> 2,4,6/3,5-Pentahydroxycyclohexanone. myo-Inositol + NAD+ <=> 2,4,6/3,5-Pentahydroxycyclohexanone + NADH + H+ (R01183, EC 1.1.1.18). Catalysed by myo-inositol 2-dehydrogenase / D-chiro-inositol 1-dehydrogenase: BF49_1336.
2,4,6/3,5-Pentahydroxycyclohexanone <=> 3D-3,5/4-Trihydroxycyclohexane-1,2-dione. 2,4,6/3,5-Pentahydroxycyclohexanone <=> 3D-3,5/4-Trihydroxycyclohexane-1,2-dione + H2O (R02782, EC 4.2.1.44). Catalysed by inosose dehydratase: BF49_1333.
3D-3,5/4-Trihydroxycyclohexane-1,2-dione => 5-Deoxy-D-glucuronate. 3D-3,5/4-Trihydroxycyclohexane-1,2-dione + H2O <=> 5-Deoxy-D-glucuronate (R08603, EC 3.7.1.22). Catalysed by 3D-(3,5/4)-trihydroxycyclohexane-1,2-dione acylhydrolase (decyclizing): BF49_1334.
3-Oxopropanoate => Acetyl-CoA. 3-Oxopropanoate + CoA + NAD+ <=> Acetyl-CoA + CO2 + NADH + H+ (R00705, EC 1.2.1.18, 1.2.1.27). Catalysed by malonate-semialdehyde dehydrogenase (acetylating) / methylmalonate-semialdehyde dehydrogenase: BF49_1098.
3-Oxopropanoate => Acetyl-CoA. 3-Oxopropanoate + CoA + NADP+ <=> Acetyl-CoA + CO2 + NADPH + H+ (R00706, EC 1.2.1.18). Catalysed by malonate-semialdehyde dehydrogenase (acetylating) / methylmalonate-semialdehyde dehydrogenase: BF49_1098.
Glycerone phosphate => D-Glyceraldehyde 3-phosphate. D-Glyceraldehyde 3-phosphate <=> Glycerone phosphate (R01015, EC 5.3.1.1). Catalysed by triosephosphate isomerase (TIM): BF49_6739.
myo-Inositol 4-phosphate => myo-Inositol. myo-Inositol 4-phosphate + H2O <=> myo-Inositol + Orthophosphate (R01186, EC 3.1.3.25). Catalysed by myo-inositol-1(or 4)-monophosphatase: BF49_3048, BF49_4295.
D-Glucose 6-phosphate <=> 1D-myo-Inositol 3-phosphate (R07324, EC 5.5.1.4). Catalysed by myo-inositol-1-phosphate synthase: BF49_5303.
1D-chiro-Inositol <=> 1-Keto-D-chiro-inositol. 1D-chiro-Inositol + NAD+ <=> 1-Keto-D-chiro-inositol + NADH + H+ (R09951, EC 1.1.1.369). Catalysed by myo-inositol 2-dehydrogenase / D-chiro-inositol 1-dehydrogenase: BF49_1336.
